AGORA2 Clostridiaceae nov ERR2221383: Fructose and mannose metabolism
Organism: Clostridiaceae nov ERR2221383
7 reactions and 9 genes.

- D-Fructose 1-phosphate <-> Dihydroxyacetone phosphate + D-Glyceraldehyde in the cytosol. D-Fructose 1-Phosphate D-Glyceraldehyde-3-Phosphate-Lyase (EC 4.1.2.13), encoded by ERR2221383.contigs.RAST.CDS.3106 or ERR2221383.contigs.RAST.CDS.1651. Rhea 30854; KEGG R02568; MetaNetX MNXR99460.
- ATP + D-Fructose -> ADP + D-Fructose 6-phosphate + H+ in the cytosol. Hexokinase (D-Fructose:ATP) (EC 2.7.1.1, 2.7.1.4), encoded by ERR2221383.contigs.RAST.CDS.412. KEGG R00867; MetaNetX MNXR100614.
- D-Mannitol 1-phosphate + NAD+ <-> D-Fructose 6-phosphate + H+ + NADH in the cytosol. mannitol-1-phosphate 5-dehydrogenase (EC 1.1.1.17), encoded by ERR2221383.contigs.RAST.CDS.1703. MetaNetX MNXR83262.
- D-Mannose 6-phosphate <-> D-Fructose 6-phosphate in the cytosol. Mannose-6-Phosphate Isomerase (EC 5.3.1.8), encoded by ERR2221383.contigs.RAST.CDS.846 or ERR2221383.contigs.RAST.CDS.964. KEGG R01819; MetaNetX MNXR101382.
- GTP + H+ + D-Mannose 1-phosphate -> GDP-alpha-D-mannose(2-) + Diphosphate in the cytosol. mannose-1-phosphate guanylyltransferase (EC 2.7.7.13), encoded by ERR2221383.contigs.RAST.CDS.2771. Rhea 15232; KEGG R00885; MetaNetX MNXR101375.
- GDP + H+ + D-Mannose 1-phosphate -> GDP-alpha-D-mannose(2-) + phosphate in the cytosol. Mannose-1-Phosphate Guanylyltransferase (GDP) (EC 2.7.7.22), encoded by ERR2221383.contigs.RAST.CDS.733. Rhea 12908; KEGG R00883; MetaNetX MNXR101376.
- D-Mannose 1-phosphate <-> D-Mannose 6-phosphate in the cytosol. Phosphomannomutase (EC 5.4.2.8), encoded by ERR2221383.contigs.RAST.CDS.2652. Rhea 11143; KEGG R01818; MetaNetX MNXR101729.